Ubiquinone and other terpenoid-quinone biosynthesis in Escherichia coli KTE13
Subsystem of AGORA2 Escherichia coli KTE13, a genome-scale metabolic model of Escherichia coli KTE13, version 2.01. It holds 29 reactions and 18 genes.

- 2-Octaprenyl-3-methyl-6-methoxy-1,4-benzoquinone + NADPH + O2 → H2O + NADP+ + 2-Octaprenyl-3-methyl-5-hydroxy-6-methoxy-1,4-benzoquinone in the cytosol. oxidoreductase (EC 1.14.13.-), encoded by 1169318.3.648_16.peg. MetaNetX MNXR60025.
- S-Adenosyl-L-methionine + 2-Octaprenyl-3-methyl-5-hydroxy-6-methoxy-1,4-benzoquinone ⇌ S-Adenosyl-L-homocysteine + Ubiquinone-8 in the cytosol. 3-demethylubiquinone-9 3-o-methyltransferase (EC 2.1.1.64), encoded by 1169318.3.2302_11.peg or 1169318.3.2302_11.peg. MetaNetX MNXR85363.
- S-Adenosyl-L-homocysteine + Menaquinol 7 + NADP+ → 2-Demethylmenaquinone 7 + S-Adenosyl-L-methionine + NADPH in the cytosol. S-adenosylmethione,2-demthylmenaquinone methyltransferase (menaquinone 7), no gene assigned. MetaNetX MNXR93929.
- 2-Demethylmenaquinone 7 + CO2 + NADH + Diphosphate → 1,4-Dihydroxy-2-naphthoate + all-trans-Heptaprenyl diphosphate + NAD+ in the cytosol. 1,4-dihydroxy-2-naphthoate polyprenyltransferase (EC 2.5.1.74), no gene assigned. MetaNetX MNXR79883.
- 1,4-Dihydroxy-2-naphthoate + Phytyl diphosphate ⇌ CO2 + Demethylphylloquinone + H+ + Diphosphate in the cytosol. 1,4-dihydroxy-2-naphthoate octaprenyltransferase (EC 2.5.1.74), encoded by WP_001307494.1. MetaNetX MNXR74896.
- 1,4-Dihydroxy-2-naphthoate + all-trans-Octaprenyl diphosphate → 2-Demethylmenaquinone 8 + CO2 + H+ + Diphosphate in the cytosol. 1,4-dihydroxy-2-naphthoate octaprenyltransferase, encoded by 1169318.3.4149.peg.
- 2-Demethylmenaquinone 8 + S-Adenosyl-L-methionine ⇌ S-Adenosyl-L-homocysteine + H+ + Menaquinone 8 in the cytosol. S-adenosylmethione:2-demthylmenaquinone methyltransferase (menaquinone 8), encoded by 1169318.3.4049.peg. MetaNetX MNXR68360.
- 1,4-Dihydroxy-2-naphthoate + H+ + all-trans-Octaprenyl diphosphate → 2-Demethylmenaquinol 8 + CO2 + Diphosphate in the cytosol. 1,4-dihydroxy-2-naphthoate octaprenyltransferase (EC 2.5.1.74), encoded by WP_001307494.1. MetaNetX MNXR55224.
- 2-Demethylmenaquinol 8 + S-Adenosyl-L-methionine → S-Adenosyl-L-homocysteine + H+ + Menaquinol 8 in the cytosol. S-adenosylmethione:2-demthylmenaquinole methyltransferase (menaquinone 8) (EC 2.1.1.163), no gene assigned. MetaNetX MNXR710.
- 2-Octaprenyl-3-methyl-5-hydroxy-6-methoxy-1,4-benzoquinol + S-Adenosyl-L-methionine → S-Adenosyl-L-homocysteine + H+ + Ubiquinol-8 in the cytosol. 3-Dimethylubiquinonol 3-methyltransferase (EC 2.1.1.64), no gene assigned. MetaNetX MNXR1632.
- 2-Octaprenyl-6-hydroxyphenol + S-Adenosyl-L-methionine → 2-Octaprenyl-6-methoxyphenol + S-Adenosyl-L-homocysteine + H+ in the cytosol. 2-octaprenyl-6-hydroxyphenol methylase (EC 2.1.1.222, 2.1.1.64), encoded by 1169318.3.2302_11.peg or 1169318.3.2302_11.peg. MetaNetX MNXR3953.
- 2-Octaprenyl-6-methoxyphenol + O2 → 2-Octaprenyl-6-methoxy-1,4-benzoquinone + H2O in the cytosol. 2-octaprenyl-6-methoxyphenol hydroxylase (EC 1.14.13.-), encoded by 1169318.3.3014.peg. MetaNetX MNXR80794.
- 2-Octaprenyl-6-methoxyphenol + 2 ATP + 3 H2O + NAD+ → 2-Octaprenyl-6-methoxy-1,4-benzoquinol + 2 ADP + 3 H+ + NADH + 2 phosphate in the cytosol. 2-octaprenyl-6-methoxyphenol hydroxylase (anaerobic) (EC 1.14.13.-), no gene assigned.
- 2-Octaprenyl-6-methoxy-1,4-benzoquinol + S-Adenosyl-L-methionine → 2-Octaprenyl-3-methyl-6-methoxy- 1,4-benzoquinol + S-Adenosyl-L-homocysteine + H+ in the cytosol. 2-Octaprenyl-6-methoxy-benzoquinol methylase (EC 2.1.1.201), no gene assigned. MetaNetX MNXR69584.
- 2-Octaprenyl-3-methyl-6-methoxy- 1,4-benzoquinol + 2 ATP + 3 H2O + NAD+ → 2-Octaprenyl-3-methyl-5-hydroxy-6-methoxy-1,4-benzoquinol + 2 ADP + 3 H+ + NADH + 2 phosphate in the cytosol. 2-Octaprenyl-3-methyl-6-methoxy-1,4-benzoquinol hydroxylase (anaerobic) (EC 1.14.13.-), no gene assigned. MetaNetX MNXR69587.
- chorismate → 4-hydroxybenzoate + Pyruvate in the cytosol. Chorismate pyruvate lyase (EC 4.1.3.40), encoded by 1169318.3.4263_1.peg. MetaNetX MNXR1161.
- 4-hydroxybenzoate + all-trans-Octaprenyl diphosphate → 3-Octaprenyl-4-hydroxybenzoate + Diphosphate in the cytosol. Hydroxybenzoate octaprenyltransferase (EC 2.5.1.39), encoded by 1169318.3.4264_4.peg. MetaNetX MNXR55621.
- 3-Octaprenyl-4-hydroxybenzoate + H+ → 2-Octaprenylphenol + CO2 in the cytosol. Octaprenyl-hydroxybenzoate decarboxylase (EC 4.1.1.-), encoded by 1169318.3.4057_6.peg. MetaNetX MNXR3978.
- 2-Octaprenylphenol + H+ + NADPH + O2 → 2-Octaprenyl-6-hydroxyphenol + H2O + NADP+ in the cytosol. R04987 (EC 1.14.13.-), encoded by 1169318.3.3013.peg. MetaNetX MNXR15867.
- 2-Octaprenylphenol + 2 ATP + 3 H2O + NAD+ → 2-Octaprenyl-6-hydroxyphenol + 2 ADP + 3 H+ + NADH + 2 phosphate in the cytosol. 2-Octaprenylphenol hydroxylase (anaerobic), no gene assigned. MetaNetX MNXR3981.
- 2-Oxoglutarate + H+ + Isochorismate ⇌ 2-Succinyl-6-hydroxy-2,4-cyclohexadiene-1-carboxylate + CO2 + Pyruvate in the cytosol. 2 succinyl 6 hydroxy 2 4 cyclohexadiene 1 carboxylate synthase (EC 4.2.99.20, 2.2.1.9), no gene assigned. MetaNetX MNXR27537.
- 2-Succinyl-6-hydroxy-2,4-cyclohexadiene-1-carboxylate → H2O + o-Succinylbenzoate in the cytosol. O-succinylbenzoate-CoA synthase (EC 4.2.1.-), encoded by 1169318.3.2329.peg. MetaNetX MNXR4945.
- ATP + CoA + o-Succinylbenzoate → AMP + Diphosphate + O-Succinylbenzoyl-CoA in the cytosol. o-succinylbenzoate-CoA ligase (EC 6.2.1.26), encoded by 1169318.3.2328.peg. MetaNetX MNXR4944.
- H+ + O-Succinylbenzoyl-CoA → 1,4-Dihydroxy-2-naphthoyl-CoA + H2O in the cytosol. 1,4-dihydroxy-2-naphthoyl-CoA synthase, encoded by WAY_RS11995.
- 1,4-Dihydroxy-2-naphthoyl-CoA + H2O → CoA + 1,4-Dihydroxy-2-naphthoate + H+ in the cytosol. 1,4-dihydroxy-2-naphthoyl-CoA hydrolase, encoded by 1169318.3.1726.peg.
- O-Succinylbenzoyl-CoA → CoA + 1,4-Dihydroxy-2-naphthoate in the cytosol. naphthoate synthase (EC 4.1.3.36), encoded by 1169318.3.2330.peg. MetaNetX MNXR3857.
- chorismate ⇌ Isochorismate in the cytosol. isochorismate synthase (EC 5.4.99.6), encoded by 1169318.3.2333.peg. MetaNetX MNXR3070.
- 2-Oxoglutarate + H+ + Isochorismate → 2-Succinyl-5-enolpyruvyl-6-hydroxy-3-cyclohexene-1-carboxylate + CO2 in the cytosol. 2-succinyl-5-enolpyruvyl-6-hydroxy-3-cyclohexene-1-carboxylic-acid synthase (EC 2.2.1.9), encoded by 1169318.3.2332.peg. MetaNetX MNXR57284.
- 2-Succinyl-5-enolpyruvyl-6-hydroxy-3-cyclohexene-1-carboxylate → 2-Succinyl-6-hydroxy-2,4-cyclohexadiene-1-carboxylate + Pyruvate in the cytosol. 2-succinyl-6-hydroxy-2,4-cyclohexadiene-1-carboxylate synthase (EC 4.2.99.20), encoded by 1169318.3.2331.peg. MetaNetX MNXR57288.

Genes: 1169318.3.648_16.peg, 1169318.3.3014.peg, 1169318.3.4049.peg, 1169318.3.4263_1.peg, WP_001307494.1, 1169318.3.4149.peg, WAY_RS11995, 1169318.3.2302_11.peg, 1169318.3.4264_4.peg, 1169318.3.2333.peg, 1169318.3.1726.peg, 1169318.3.3013.peg, 1169318.3.2330.peg, 1169318.3.4057_6.peg, 1169318.3.2332.peg, 1169318.3.2331.peg, 1169318.3.2328.peg, 1169318.3.2329.peg